Nucleotide metabolism - Devosia sp. H5989
KEGG pathway deq01232
Organism: Devosia sp. H5989 (Prokaryotes > Bacteria > Alphaproteobacteria > Devosia)
Genes are placed on KEGG's reference pathway by orthology. The organism may not use every step.
Class: Pathway map

Deoxyribonucleotide biosynthesis, ADP/GDP/CDP/UDP => dATP/dGTP/dCTP/dUTP (module M00053, complete in this genome)
Step 1: ADP => dADP. dADP + Thioredoxin disulfide + H2O <=> Thioredoxin + ADP (R02017, EC 1.17.4.1). Catalysed by ribonucleoside-diphosphate reductase alpha chain: XM25_08275, XM25_08305; ribonucleoside-diphosphate reductase beta chain: XM25_08310.
Step 2: dADP <=> dATP. ATP + dADP <=> ADP + dATP (R01137, EC 2.7.4.6). Catalysed by nucleoside-diphosphate kinase: ndk (XM25_05045).
Step 3: New starting compound: GDP => dGDP. dGDP + Thioredoxin disulfide + H2O <=> GDP + Thioredoxin (R02019, EC 1.17.4.1). Catalysed by ribonucleoside-diphosphate reductase alpha chain: XM25_08275, XM25_08305; ribonucleoside-diphosphate reductase beta chain: XM25_08310.
Step 4: dGDP <=> dGTP. ATP + dGDP <=> ADP + dGTP (R01857, EC 2.7.4.6). Catalysed by nucleoside-diphosphate kinase: ndk.
Step 5: New starting compound: CDP => dCDP. dCDP + Thioredoxin disulfide + H2O <=> Thioredoxin + CDP (R02024, EC 1.17.4.1). Catalysed by ribonucleoside-diphosphate reductase alpha chain: XM25_08275, XM25_08305; ribonucleoside-diphosphate reductase beta chain: XM25_08310.
Step 6: dCDP <=> dCTP. ATP + dCDP <=> ADP + dCTP (R02326, EC 2.7.4.6). Catalysed by nucleoside-diphosphate kinase: ndk.
Step 7: New starting compound: UDP <=> dUDP. dUDP + Thioredoxin disulfide + H2O <=> Thioredoxin + UDP (R02018, EC 1.17.4.1). Catalysed by ribonucleoside-diphosphate reductase alpha chain: XM25_08275, XM25_08305; ribonucleoside-diphosphate reductase beta chain: XM25_08310.
Step 8: dUDP <=> dUTP. ATP + dUDP <=> ADP + dUTP (R02331, EC 2.7.4.6). Catalysed by nucleoside-diphosphate kinase: ndk.

Pyrimidine deoxyribonucleotide biosynthesis, UDP => dTTP (module M00938, complete in this genome)
Step 1: UDP <=> dUDP. Reaction R02018 (XM25_08275, XM25_08305, XM25_08310), as in step 7 of module M00053.
Step 2: dUDP <=> dUTP. Reaction R02331 (ndk), as in step 8 of module M00053.
Step 3: dUTP => dUMP. dUTP + H2O <=> dUMP + Diphosphate (R02100, EC 3.6.1.23). Catalysed by dUTP diphosphatase: XM25_18330.
Step 4: dUMP => dTMP. dUMP + 5,10-Methylenetetrahydrofolate <=> Dihydrofolate + dTMP (R02101, EC 2.1.1.45). Catalysed by thymidylate synthase: XM25_10970.
Step 5: dTMP => dTDP. ATP + dTMP <=> ADP + dTDP (R02094, EC 2.7.4.9). Catalysed by dTMP kinase: XM25_06640.
Step 6: dTDP <=> dTTP. ATP + dTDP <=> ADP + dTTP (R02093, EC 2.7.4.6). Catalysed by nucleoside-diphosphate kinase: ndk.

Guanine ribonucleotide biosynthesis, IMP => GDP,GTP (module M00050, complete in this genome)
Step 1: IMP => Xanthosine 5'-phosphate. IMP + NAD+ + H2O <=> Xanthosine 5'-phosphate + NADH + H+ (R01130, EC 1.1.1.205). Catalysed by IMP dehydrogenase: XM25_04725.
Step 2: Xanthosine 5'-phosphate => GMP. ATP + Xanthosine 5'-phosphate + Ammonia <=> AMP + Diphosphate + GMP (R01230, EC 6.3.5.2). Catalysed by GMP synthase (glutamine-hydrolysing): guaA (XM25_04755). Alternatively: ATP + Xanthosine 5'-phosphate + L-Glutamine + H2O <=> AMP + Diphosphate + GMP + L-Glutamate (R01231, EC 6.3.5.2). Catalysed by GMP synthase (glutamine-hydrolysing): guaA.
Step 3: GMP <=> GDP. ATP + GMP <=> ADP + GDP (R00332, EC 2.7.4.8). Catalysed by guanylate kinase: XM25_04960.
Step 4: GDP <=> GTP. ATP + GDP <=> ADP + GTP (R00330, EC 2.7.4.6). Catalysed by nucleoside-diphosphate kinase: ndk.

Pyrimidine ribonucleotide biosynthesis, UMP => UDP/UTP,CDP/CTP (module M00052, complete in this genome)
Step 1: UMP <=> UDP. ATP + UMP <=> ADP + UDP (R00158, EC 2.7.4.22). Catalysed by uridylate kinase: pyrH (XM25_05945).
Step 2: UDP <=> UTP. ATP + UDP <=> ADP + UTP (R00156, EC 2.7.4.6). Catalysed by nucleoside-diphosphate kinase: ndk.
Step 3: UTP => CTP. ATP + UTP + Ammonia <=> ADP + Orthophosphate + CTP (R00571, EC 6.3.4.2). Catalysed by CTP synthase: XM25_06110. Alternatively: ATP + UTP + L-Glutamine + H2O <=> ADP + Orthophosphate + CTP + L-Glutamate (R00573, EC 6.3.4.2). Catalysed by CTP synthase: XM25_06110.
Step 4: CTP <=> CDP. ATP + CDP <=> ADP + CTP (R00570, EC 2.7.4.6). Catalysed by nucleoside-diphosphate kinase: ndk.

Adenine ribonucleotide degradation, AMP => Urate (module M00958, complete in this genome)
Step 1: AMP => IMP. Reaction R00181. No gene is listed for this step.
Step 2: IMP => Inosine. IMP + H2O <=> Inosine + Orthophosphate (R01126, EC 3.1.3.5). Catalysed by 5'/3'-nucleotidase: XM25_07295; 5'-nucleotidase / UDP-sugar diphosphatase: XM25_12640.
Step 3: From the substrate of step 1: AMP => Adenosine. AMP + H2O <=> Adenosine + Orthophosphate (R00183, EC 3.1.3.5). Catalysed by 5'/3'-nucleotidase: XM25_07295; 5'-nucleotidase / UDP-sugar diphosphatase: XM25_12640.
Step 4: Adenosine => Inosine. Adenosine + H2O <=> Inosine + Ammonia (R01560, EC 3.5.4.4). Catalysed by purine-nucleoside/S-methyl-5'-thioadenosine phosphorylase / adenosine deaminase: XM25_12280.
Step 5: Inosine <=> Hypoxanthine. Inosine + Orthophosphate <=> Hypoxanthine + alpha-D-Ribose 1-phosphate (R01863, EC 2.4.2.1). Catalysed by purine-nucleoside phosphorylase: XM25_17455; purine-nucleoside/S-methyl-5'-thioadenosine phosphorylase / adenosine deaminase: XM25_12280.
Step 6: Hypoxanthine => Xanthine. Hypoxanthine + NAD+ + H2O <=> Xanthine + NADH + H+ (R01768, EC 1.17.1.4). Catalysed by xanthine dehydrogenase small subunit: XM25_12625; xanthine dehydrogenase large subunit: XM25_12620.
Step 7: Xanthine => Urate. Xanthine + NAD+ + H2O <=> Urate + NADH + H+ (R02103, EC 1.17.1.4). Catalysed by xanthine dehydrogenase small subunit: XM25_12625; xanthine dehydrogenase large subunit: XM25_12620.

Adenine ribonucleotide biosynthesis, IMP => ADP,ATP (module M00049, complete in this genome)
Step 1: IMP => N6-(1,2-Dicarboxyethyl)-AMP. GTP + IMP + L-Aspartate <=> GDP + Orthophosphate + N6-(1,2-Dicarboxyethyl)-AMP (R01135, EC 6.3.4.4). Catalysed by adenylosuccinate synthase: XM25_13905.
Step 2: N6-(1,2-Dicarboxyethyl)-AMP => AMP. N6-(1,2-Dicarboxyethyl)-AMP <=> Fumarate + AMP (R01083, EC 4.3.2.2). Catalysed by adenylosuccinate lyase: XM25_10065.
Step 3: AMP <=> ADP. ATP + AMP <=> 2 ADP (R00127, EC 2.7.4.3). Catalysed by adenylate kinase: XM25_09485.
Step 4: ADP <=> ATP. ATP + NDP <=> ADP + Nucleoside triphosphate (R00331, EC 2.7.4.6). Catalysed by nucleoside-diphosphate kinase: ndk.

Guanine ribonucleotide degradation, GMP => Urate (module M00959, complete in this genome)
Step 1: GMP => Guanosine. GMP + H2O <=> Guanosine + Orthophosphate (R01227, EC 3.1.3.5). Catalysed by 5'/3'-nucleotidase: XM25_07295; 5'-nucleotidase / UDP-sugar diphosphatase: XM25_12640.
Step 2: Guanosine <=> Guanine. Guanosine + Orthophosphate <=> Guanine + alpha-D-Ribose 1-phosphate (R02147, EC 2.4.2.1). Catalysed by purine-nucleoside phosphorylase: XM25_17455; purine-nucleoside/S-methyl-5'-thioadenosine phosphorylase / adenosine deaminase: XM25_12280.
Step 3: Guanine => Xanthine. Guanine + H2O <=> Xanthine + Ammonia (R01676, EC 3.5.4.3). Catalysed by guanine deaminase: XM25_12585, XM25_18495.
Step 4: Xanthine => Urate. Reaction R02103 (XM25_12625, XM25_12620), as in step 7 of module M00958.

Further reactions
  AMP => Adenine. AMP + H2O <=> Adenine + D-Ribose 5-phosphate (R00182, EC 3.2.2.4). Catalysed by AMP nucleosidase: XM25_09045.
  Adenine <=> AMP. AMP + Diphosphate <=> Adenine + 5-Phospho-alpha-D-ribose 1-diphosphate (R00190, EC 2.4.2.7). Catalysed by adenine phosphoribosyltransferase: XM25_12355.
  Adenine => Hypoxanthine. Adenine + H2O <=> Hypoxanthine + Ammonia (R01244, EC 3.5.4.2). Catalysed by adenine deaminase: XM25_12575, XM25_17930, XM25_18490.
  Hypoxanthine => IMP. IMP + Diphosphate <=> Hypoxanthine + 5-Phospho-alpha-D-ribose 1-diphosphate (R01132, EC 2.4.2.8). Catalysed by hypoxanthine phosphoribosyltransferase: XM25_13415.
  dGTP => Deoxyguanosine. dGTP + H2O <=> Deoxyguanosine + Triphosphate (R01856, EC 3.1.5.1). Catalysed by dGTPase: XM25_07345.
  dGMP => Deoxyguanosine. dGMP + H2O <=> Deoxyguanosine + Orthophosphate (R01968, EC 3.1.3.5, 3.1.3.89). Catalysed by 5'/3'-nucleotidase: XM25_07295; 5'-nucleotidase: XM25_01685; 5'-nucleotidase / UDP-sugar diphosphatase: XM25_12640.
  Deoxyguanosine <=> Guanine. Deoxyguanosine + Orthophosphate <=> Guanine + 2-Deoxy-D-ribose 1-phosphate (R01969, EC 2.4.2.1). Catalysed by purine-nucleoside phosphorylase: XM25_17455.
  Guanine => GMP. GMP + Diphosphate <=> Guanine + 5-Phospho-alpha-D-ribose 1-diphosphate (R01229, EC 2.4.2.22, 2.4.2.8). Catalysed by hypoxanthine phosphoribosyltransferase: XM25_13415; xanthine phosphoribosyltransferase: XM25_10030.
  dGMP <=> dGDP. ATP + dGMP <=> ADP + dGDP (R02090, EC 2.7.4.8). Catalysed by guanylate kinase: XM25_04960.
  Cytosine => Uracil. Cytosine + H2O <=> Uracil + Ammonia (R00974, EC 3.5.4.1). Catalysed by cytosine/creatinine deaminase: XM25_01275.
  Uracil => UMP. UMP + Diphosphate <=> Uracil + 5-Phospho-alpha-D-ribose 1-diphosphate (R00966, EC 2.4.2.9). Catalysed by uracil phosphoribosyltransferase: XM25_19230.
  UMP => Uridine. UMP + H2O <=> Uridine + Orthophosphate (R00963, EC 3.1.3.5, 3.1.3.-). Catalysed by 5'/3'-nucleotidase: XM25_07295; pyrimidine 5'-nucleotidase: XM25_15090; 5'-nucleotidase / UDP-sugar diphosphatase: XM25_12640.
  CMP => Cytidine. CMP + H2O <=> Cytidine + Orthophosphate (R00511, EC 3.1.3.5, 3.1.3.-). Catalysed by 5'/3'-nucleotidase: XM25_07295; pyrimidine 5'-nucleotidase: XM25_15090; 5'-nucleotidase / UDP-sugar diphosphatase: XM25_12640.
  CMP <=> CDP. ATP + CMP <=> ADP + CDP (R00512, EC 2.7.4.25). Catalysed by CMP/dCMP kinase: XM25_19520.
  Cytidine => Uridine. Cytidine + H2O <=> Uridine + Ammonia (R01878, EC 3.5.4.5). Catalysed by cytidine deaminase: XM25_17920, XM25_19255.
  dUMP => dUDP. ATP + dUMP <=> ADP + dUDP (R02098, EC 2.7.4.9). Catalysed by dTMP kinase: XM25_06640.
  dUMP => Deoxyuridine. dUMP + H2O <=> Deoxyuridine + Orthophosphate (R02102, EC 3.1.3.5, 3.1.3.89, 3.1.3.-). Catalysed by 5'/3'-nucleotidase: XM25_07295; 5'-nucleotidase: XM25_01685; pyrimidine 5'-nucleotidase: XM25_15090; 5'-nucleotidase / UDP-sugar diphosphatase: XM25_12640.
  Deoxyuridine => dUMP. ATP + Deoxyuridine <=> ADP + dUMP (R02099, EC 2.7.1.21). Catalysed by thymidine kinase: XM25_12080.
  dCMP => Deoxycytidine. dCMP + H2O <=> Deoxycytidine + Orthophosphate (R01664, EC 3.1.3.5, 3.1.3.89, 3.1.3.-). Catalysed by 5'/3'-nucleotidase: XM25_07295; 5'-nucleotidase: XM25_01685; pyrimidine 5'-nucleotidase: XM25_15090; 5'-nucleotidase / UDP-sugar diphosphatase: XM25_12640.
  dCMP <=> dCDP. ATP + dCMP <=> ADP + dCDP (R01665, EC 2.7.4.25). Catalysed by CMP/dCMP kinase: XM25_19520.
  Deoxycytidine => Deoxyuridine. Deoxycytidine + H2O <=> Deoxyuridine + Ammonia (R02485, EC 3.5.4.5). Catalysed by cytidine deaminase: XM25_17920, XM25_19255.
  dCTP => dUTP. dCTP + H2O <=> dUTP + Ammonia (R02325, EC 3.5.4.13). Catalysed by dCTP deaminase: XM25_22385.
  dTMP => Thymidine. dTMP + H2O <=> Thymidine + Orthophosphate (R01569, EC 3.1.3.5, 3.1.3.89, 3.1.3.-). Catalysed by 5'/3'-nucleotidase: XM25_07295; 5'-nucleotidase: XM25_01685; pyrimidine 5'-nucleotidase: XM25_15090; 5'-nucleotidase / UDP-sugar diphosphatase: XM25_12640.
  Thymidine => dTMP. ATP + Thymidine <=> ADP + dTMP (R01567, EC 2.7.1.21). Catalysed by thymidine kinase: XM25_12080.
  Thymidine <=> Thymine. Thymidine + Orthophosphate <=> Thymine + 2-Deoxy-D-ribose 1-phosphate (R01570, EC 2.4.2.4). Catalysed by thymidine phosphorylase: XM25_19240.
  dTTP => dTMP. dTTP + H2O <=> dTMP + Diphosphate (R11323, EC 3.6.1.9, 3.6.1.-). Catalysed by nucleoside triphosphate diphosphatase: mazG (XM25_06660); nucleoside triphosphate pyrophosphatase: Maf (XM25_00165), Maf (XM25_17650).
  Adenosine <=> Adenine. Adenosine + Orthophosphate <=> Adenine + alpha-D-Ribose 1-phosphate (R01561, EC 2.4.2.1). Catalysed by purine-nucleoside phosphorylase: XM25_17455; purine-nucleoside/S-methyl-5'-thioadenosine phosphorylase / adenosine deaminase: XM25_12280.
  Xanthine => Xanthosine 5'-phosphate. Xanthosine 5'-phosphate + Diphosphate <=> Xanthine + 5-Phospho-alpha-D-ribose 1-diphosphate (R02142, EC 2.4.2.22, 2.4.2.8). Catalysed by hypoxanthine phosphoribosyltransferase: XM25_13415; xanthine phosphoribosyltransferase: XM25_10030.
  Xanthosine 5'-phosphate => Xanthosine. Xanthosine 5'-phosphate + H2O <=> Xanthosine + Orthophosphate (R02719, EC 3.1.3.5). Catalysed by 5'/3'-nucleotidase: XM25_07295; 5'-nucleotidase / UDP-sugar diphosphatase: XM25_12640.
  Xanthosine <=> Xanthine. Xanthosine + Orthophosphate <=> Xanthine + alpha-D-Ribose 1-phosphate (R02297, EC 2.4.2.1). Catalysed by purine-nucleoside phosphorylase: XM25_17455.
  ATP => AMP. ATP + H2O <=> AMP + Diphosphate (R00087, EC 3.6.1.9). Catalysed by nucleoside triphosphate diphosphatase: mazG.
  GTP => GMP. GTP + H2O <=> GMP + Diphosphate (R00426, EC 3.6.1.9). Catalysed by nucleoside triphosphate diphosphatase: mazG.
  UTP => UMP. UTP + H2O <=> UMP + Diphosphate (R00662, EC 3.6.1.9, 3.6.1.-). Catalysed by nucleoside triphosphate diphosphatase: mazG; nucleoside triphosphate pyrophosphatase: Maf.
  CTP => CMP. CTP + H2O <=> CMP + Diphosphate (R00515, EC 3.6.1.9, 3.6.1.-). Catalysed by nucleoside triphosphate diphosphatase: mazG; nucleoside triphosphate pyrophosphatase: Maf.
  XTP => Xanthosine 5'-phosphate. XTP + H2O <=> Xanthosine 5'-phosphate + Diphosphate (R02720, EC 3.6.1.66). Catalysed by XTP/dITP diphosphohydrolase: XM25_17840.
  dIDP <=> dITP. ATP + dIDP <=> ADP + dITP (R03530, EC 2.7.4.6). Catalysed by nucleoside-diphosphate kinase: ndk.
  dITP => 2'-Deoxyinosine 5'-phosphate. dITP + H2O <=> 2'-Deoxyinosine 5'-phosphate + Diphosphate (R03531, EC 3.6.1.66). Catalysed by XTP/dITP diphosphohydrolase: XM25_17840.
  2'-Deoxyinosine 5'-phosphate => Deoxyinosine. 2'-Deoxyinosine 5'-phosphate + H2O <=> Deoxyinosine + Orthophosphate (R12958, EC 3.1.3.5, 3.1.3.89). Catalysed by 5'/3'-nucleotidase: XM25_07295; 5'-nucleotidase: XM25_01685; 5'-nucleotidase / UDP-sugar diphosphatase: XM25_12640.
  Deoxyinosine <=> Hypoxanthine. Deoxyinosine + Orthophosphate <=> Hypoxanthine + 2-Deoxy-D-ribose 1-phosphate (R02748, EC 2.4.2.1). Catalysed by purine-nucleoside phosphorylase: XM25_17455.
  IDP <=> ITP. ATP + IDP <=> ADP + ITP (R00722, EC 2.7.4.6). Catalysed by nucleoside-diphosphate kinase: ndk.
  dAMP <=> dADP. ATP + dAMP <=> ADP + dADP (R01547, EC 2.7.4.3). Catalysed by adenylate kinase: XM25_09485.
  dAMP => Deoxyadenosine. dAMP + H2O <=> Deoxyadenosine + Orthophosphate (R02088, EC 3.1.3.5, 3.1.3.89). Catalysed by 5'/3'-nucleotidase: XM25_07295; 5'-nucleotidase: XM25_01685; 5'-nucleotidase / UDP-sugar diphosphatase: XM25_12640.
  Deoxyadenosine <=> Adenine. Deoxyadenosine + Orthophosphate <=> Adenine + 2-Deoxy-D-ribose 1-phosphate (R02557, EC 2.4.2.1). Catalysed by purine-nucleoside phosphorylase: XM25_17455.

Modules complete in this genome
  Adenine ribonucleotide biosynthesis, IMP => ADP,ATP (M00049)
  Guanine ribonucleotide biosynthesis, IMP => GDP,GTP (M00050)
  Pyrimidine ribonucleotide biosynthesis, UMP => UDP/UTP,CDP/CTP (M00052)
  Deoxyribonucleotide biosynthesis, ADP/GDP/CDP/UDP => dATP/dGTP/dCTP/dUTP (M00053)
  Pyrimidine deoxyribonucleotide biosynthesis, UDP => dTTP (M00938)
  Guanine ribonucleotide degradation, GMP => Urate (M00959)
  Adenine ribonucleotide degradation, AMP => Urate (M00958)
